Fatty acid biosynthesis in Thioalkalimicrobium cyclicum (strain DSM 14477 / JCM 11371 / ALM1)
Subsystem of Path2Models BMID000000141408, a genome-scale metabolic model of Thioalkalimicrobium cyclicum (strain DSM 14477 / JCM 11371 / ALM1). It holds 42 reactions and 12 genes.
The model assigns no subsystems; reactions are grouped by the KEGG pathway of their KEGG reaction, so a group may be only a fragment of its pathway. Arrows are two-way because the pipeline did not curate directions.

1. R07765 (MNXR1839_i), EC 1.3.1.93
   H(+) + NADH(2-) + (2E)-Octadecenoyl-[acp] <=> Octadecanoyl-[acyl-carrier protein] + NAD(+)  (intracellular)
   Genes: Thicy_0857
   KEGG R07765

2. Hexadecanoyl-[acyl-carrier protein]:malonyl-CoA C-acyltransferase(decarboxylating, oxoacyl- and enoyl-reducing) (MNXR1835_i), EC 1.3.1.9, 2.3.1.86
   H(+) + NADH(2-) + trans-Hexadec-2-enoyl-[acp] <=> NAD(+) + palmitoyl-[acyl-carrier protein]  (intracellular)
   Genes: Thicy_0857
   KEGG R04969

3. R07762 (MNXR36453_i), EC 2.3.1.179, 2.3.1.199, 2.3.1.41
   CO(2) + 3-Oxostearoyl-[acp] + holo-[acyl-carrier protein] <=> carboxyacetyl-[acyl-carrier protein] + palmitoyl-[acyl-carrier protein]  (intracellular)
   Genes: Thicy_1141 or Thicy_0266
   KEGG R07762

4. Hexadecanoyl-[acyl-carrier protein:malonyl-CoA C-acyltransferase(decarboxylating, oxoacyl- and enoyl-reducing and thioester-hydrolysing) (MNXR1836_i), EC 1.3.1.10, 2.3.1.85
   H(+) + trans-Hexadec-2-enoyl-[acp] + NADPH <=> NADP(+) + palmitoyl-[acyl-carrier protein]  (intracellular)
   Genes: Thicy_0857
   KEGG R04970

5. R07763 (MNXR192_i), EC 1.1.1.100
   H(+) + 3-Oxostearoyl-[acp] + NADPH <=> 3-Hydroxyoctadecanoyl-[acp] + NADP(+)  (intracellular)
   Genes: Thicy_1143
   KEGG R07763

6. R07764 (MNXR148_i), EC 4.2.1.134
   H2O + (2E)-Octadecenoyl-[acp] <=> 3-Hydroxyoctadecanoyl-[acp]  (intracellular)
   Genes: Thicy_0961
   KEGG R07764

7. (3R)-3-Hydroxypalmitoyl-[acyl-carrier-protein]:NADP+ oxidoreductase (MNXR190_i), EC 1.1.1.100, 2.3.1.85, 2.3.1.86
   H(+) + 3-oxopalmitoyl-[acyl-carrier protein] + NADPH <=> (3R)-3-Hydroxypalmitoyl-[acyl-carrier protein] + NADP(+)  (intracellular)
   Genes: Thicy_1143
   KEGG R04543

8. (3R)-3-Hydroxypalmitoyl-[acyl-carrier-protein] hydro-lyase (MNXR146_i), EC 2.3.1.85, 2.3.1.86, 4.2.1.59, 4.2.1.61
   H2O + trans-Hexadec-2-enoyl-[acp] <=> (3R)-3-Hydroxypalmitoyl-[acyl-carrier protein]  (intracellular)
   Genes: Thicy_0265 or Thicy_0961
   KEGG R04544

9. (3R)-3-Hydroxytetradecanoyl-[acyl-carrier-protein]:NADP+ oxidoreductase (MNXR188_i), EC 1.1.1.100, 2.3.1.85, 2.3.1.86
   H(+) + 3-Oxotetradecanoyl-[acp] + NADPH <=> (3R)-3-Hydroxytetradecanoyl-[acyl-carrier protein] + NADP(+)  (intracellular)
   Genes: Thicy_1143
   KEGG R04566

10. (3R)-3-Hydroxypalmitoyl-[acyl-carrier-protein] hydro-lyase (MNXR144_i), EC 2.3.1.85, 2.3.1.86, 4.2.1.59, 4.2.1.61
   H2O + trans-Tetradec-2-enoyl-[acp] <=> (3R)-3-Hydroxytetradecanoyl-[acyl-carrier protein]  (intracellular)
   Genes: Thicy_0265 or Thicy_0961
   KEGG R04568

11. (3R)-3-Hydroxydodecanoyl-[acyl-carrier-protein]:NADP+ oxidoreductase (MNXR186_i), EC 1.1.1.100, 2.3.1.85, 2.3.1.86
   H(+) + 3-Oxododecanoyl-[acp] + NADPH <=> (R)-3-Hydroxydodecanoyl-[acp] + NADP(+)  (intracellular)
   Genes: Thicy_1143
   KEGG R04964

12. (3R)-3-Hydroxybutanoyl-[acyl-carrier-protein] hydro-lyase (MNXR142_i), EC 2.3.1.85, 2.3.1.86, 4.2.1.58, 4.2.1.59, 4.2.1.60, 4.2.1.61
   H2O + trans-Dodec-2-enoyl-[acp] <=> (R)-3-Hydroxydodecanoyl-[acp]  (intracellular)
   Genes: Thicy_0265 or Thicy_0961
   KEGG R04965

13. (3R)-3-Hydroxydecanoyl-[acyl-carrier-protein]:NADP+ oxidoreductase (MNXR185_i), EC 1.1.1.100, 2.3.1.85, 2.3.1.86
   H(+) + 3-Oxodecanoyl-[acp] + NADPH <=> (3R)-3-Hydroxydecanoyl-[acyl-carrier protein] + NADP(+)  (intracellular)
   Genes: Thicy_1143
   KEGG R04534

14. (3R)-3-Hydroxybutanoyl-[acyl-carrier-protein] hydro-lyase (MNXR141_i), EC 2.3.1.85, 2.3.1.86, 4.2.1.58, 4.2.1.59, 4.2.1.60, 4.2.1.61
   H2O + trans-Dec-2-enoyl-[acp] <=> (3R)-3-Hydroxydecanoyl-[acyl-carrier protein]  (intracellular)
   Genes: Thicy_0265 or Thicy_0961
   KEGG R04535

15. (3R)-3-Hydroxyoctanoyl-[acyl-carrier-protein]:NADP+ oxidoreductase (MNXR196_i), EC 1.1.1.100, 2.3.1.85, 2.3.1.86
   H(+) + 3-Oxooctanoyl-[acp] + NADPH <=> (3R)-3-Hydroxyoctanoyl-[acyl-carrier protein] + NADP(+)  (intracellular)
   Genes: Thicy_1143
   KEGG R04536

16. (3R)-3-Hydroxybutanoyl-[acyl-carrier-protein] hydro-lyase (MNXR152_i), EC 2.3.1.85, 2.3.1.86, 4.2.1.58, 4.2.1.59, 4.2.1.61
   H2O + trans-Oct-2-enoyl-[acp] <=> (3R)-3-Hydroxyoctanoyl-[acyl-carrier protein]  (intracellular)
   Genes: Thicy_0265 or Thicy_0961
   KEGG R04537

17. (3R)-3-Hydroxyhexanoyl-[acyl-carrier-protein]:NADP+ oxidoreductase (MNXR195_i), EC 1.1.1.100, 2.3.1.85, 2.3.1.86
   H(+) + 3-Oxohexanoyl-[acp] + NADPH <=> (R)-3-Hydroxyhexanoyl-[acp] + NADP(+)  (intracellular)
   Genes: Thicy_1143
   KEGG R04953

18. (3R)-3-Hydroxybutanoyl-[acyl-carrier-protein] hydro-lyase (MNXR151_i), EC 2.3.1.85, 2.3.1.86, 4.2.1.58, 4.2.1.59
   H2O + trans-Hex-2-enoyl-[acp] <=> (R)-3-Hydroxyhexanoyl-[acp]  (intracellular)
   Genes: Thicy_0265 or Thicy_0961
   KEGG R04954

19. (3R)-3-Hydroxybutanoyl-[acyl-carrier protein]:NADP+ oxidoreductase (MNXR15709_i), EC 1.1.1.100, 2.3.1.85, 2.3.1.86
   H(+) + acetoacetyl-[acyl-carrier protein] + NADPH <=> NADP(+) + (3R)-3-Hydroxybutanoyl-[acyl-carrier protein]  (intracellular)
   Genes: Thicy_1143
   KEGG R04533

20. (3R)-3-Hydroxybutanoyl-[acyl-carrier-protein] hydro-lyase (MNXR7646_i), EC 4.2.1.58, 4.2.1.59
   H2O + But-2-enoyl-[acyl-carrier protein] <=> (3R)-3-Hydroxybutanoyl-[acyl-carrier protein]  (intracellular)
   Genes: Thicy_0265 or Thicy_0961
   KEGG R04428

21. Tetradecanoyl-[acyl-carrier protein]:malonyl-CoA C-acyltransferase(decarboxylating, oxoacyl- and enoyl-reducing and thioester-hydrolysing) (MNXR1832_i), EC 1.3.1.10, 2.3.1.85
   H(+) + trans-Tetradec-2-enoyl-[acp] + NADPH <=> NADP(+) + myristoyl-[acyl-carrier protein]  (intracellular)
   Genes: Thicy_0857
   KEGG R04967

22. Tetradecanoyl-[acyl-carrier protein]:malonyl-[acyl-carrier-protein] C-acyltransferase (decarboxylating) (MNXR36129_i), EC 2.3.1.179, 2.3.1.180, 2.3.1.41, 2.3.1.85, 2.3.1.86
   CO(2) + 3-oxopalmitoyl-[acyl-carrier protein] + holo-[acyl-carrier protein] <=> carboxyacetyl-[acyl-carrier protein] + myristoyl-[acyl-carrier protein]  (intracellular)
   Genes: Thicy_1141 or Thicy_0266
   KEGG R04968

23. Acyl-[acyl-carrier-protein]:malonyl-[acyl-carrier-protein] C-acyltransferase (decarboxylating) (MNXR36022_i), EC 2.3.1.179, 2.3.1.180, 2.3.1.41, 2.3.1.85, 2.3.1.86
   acetyl-[acyl-carrier protein] + carboxyacetyl-[acyl-carrier protein] <=> acetoacetyl-[acyl-carrier protein] + CO(2) + holo-[acyl-carrier protein]  (intracellular)
   Genes: Thicy_1145 or Thicy_0266 or Thicy_1141
   KEGG R04355

24. acetyl-CoA:[acyl-carrier-protein] S-acetyltransferase (MNXR35617_i), EC 2.3.1.179, 2.3.1.180, 2.3.1.38, 2.3.1.41, 2.3.1.85, 2.3.1.86
   CoA + acetyl-[acyl-carrier protein] <=> acetyl-CoA(4-) + holo-[acyl-carrier protein]  (intracellular)
   Genes: Thicy_1145
   KEGG R01624

25. dodecanoyl-[acyl-carrier-protein]:malonyl-[acyl-carrier-protein] C-acyltransferase (decarboxylating) (MNXR54913_i), EC 2.3.1.179, 2.3.1.180, 2.3.1.41, 2.3.1.85, 2.3.1.86
   CO(2) + 3-Oxotetradecanoyl-[acp] + holo-[acyl-carrier protein] <=> carboxyacetyl-[acyl-carrier protein] + a dodecanoyl-[acp]  (intracellular)
   Genes: Thicy_1141 or Thicy_0266
   KEGG R04726

26. Dodecanoyl-[acyl-carrier protein]:malonyl-CoA C-acyltransferase(decarboxylating, oxoacyl- and enoyl-reducing) (MNXR55308_i), EC 1.3.1.9, 2.3.1.86
   H(+) + NADH(2-) + trans-Dodec-2-enoyl-[acp] <=> a dodecanoyl-[acp] + NAD(+)  (intracellular)
   Genes: Thicy_0857
   KEGG R04724

27. Dodecanoyl-[acyl-carrier protein]: malonyl-CoA C-acyltransferase(decarboxylating, oxoacyl- and enoyl-reducing and thioester-hydrolysing) (MNXR55309_i), EC 1.3.1.10, 2.3.1.85
   H(+) + trans-Dodec-2-enoyl-[acp] + NADPH <=> NADP(+) + a dodecanoyl-[acp]  (intracellular)
   Genes: Thicy_0857
   KEGG R04725

28. Decanoyl-[acyl-carrier protein]:malonyl-CoA C-acyltransferase(decarboxylating, oxoacyl- and enoyl-reducing and thioester-hydrolysing) (MNXR1826_i), EC 1.3.1.10, 2.3.1.85
   H(+) + trans-Dec-2-enoyl-[acp] + NADPH <=> decanoyl-[acyl-carrier protein] + NADP(+)  (intracellular)
   Genes: Thicy_0857
   KEGG R04962

29. Decanoyl-[acyl-carrier protein]:malonyl-[acyl-carrier-protein] C-acyltransferase (decarboxylating) (MNXR36128_i), EC 2.3.1.179, 2.3.1.180, 2.3.1.41, 2.3.1.85, 2.3.1.86
   CO(2) + 3-Oxododecanoyl-[acp] + holo-[acyl-carrier protein] <=> decanoyl-[acyl-carrier protein] + carboxyacetyl-[acyl-carrier protein]  (intracellular)
   Genes: Thicy_1141 or Thicy_0266
   KEGG R04963

30. Decanoyl-[acyl-carrier protein]:malonyl-CoA C-acyltransferase(decarboxylating, oxoacyl- and enoyl-reducing) (MNXR1825_i), EC 1.3.1.9, 2.3.1.86
   H(+) + NADH(2-) + trans-Dec-2-enoyl-[acp] <=> decanoyl-[acyl-carrier protein] + NAD(+)  (intracellular)
   Genes: Thicy_0857
   KEGG R04961

31. Tetradecanoyl-[acyl-carrier protein]:malonyl-CoA C-acyltransferase(decarboxylating, oxoacyl- and enoyl-reducing) (MNXR1831_i), EC 1.3.1.9, 2.3.1.86
   H(+) + NADH(2-) + trans-Tetradec-2-enoyl-[acp] <=> myristoyl-[acyl-carrier protein] + NAD(+)  (intracellular)
   Genes: Thicy_0857
   KEGG R04966

32. Octanoyl-[acyl-carrier protein]:malonyl-CoA C-acyltransferase(decarboxylating, oxoacyl- and enoyl-reducing) (MNXR1847_i), EC 1.3.1.9, 2.3.1.86
   H(+) + NADH(2-) + trans-Oct-2-enoyl-[acp] <=> NAD(+) + octanoyl-[acyl-carrier protein]  (intracellular)
   Genes: Thicy_0857
   KEGG R04958

33. Hexanoyl-[acyl-carrier protein]:malonyl-CoA C-acyltransferase(decarboxylating, oxoacyl- and enoyl-reducing) (MNXR1845_i), EC 1.3.1.9, 2.3.1.86
   H(+) + NADH(2-) + trans-Hex-2-enoyl-[acp] <=> Hexanoyl-[acp] + NAD(+)  (intracellular)
   Genes: Thicy_0857
   KEGG R04955

34. hexanoyl-[acyl-carrier protein]:malonyl-[acyl-carrier-protein] C-acyltransferase (decarboxylating) (MNXR36126_i), EC 2.3.1.179, 2.3.1.180, 2.3.1.41, 2.3.1.85, 2.3.1.86
   CO(2) + 3-Oxooctanoyl-[acp] + holo-[acyl-carrier protein] <=> carboxyacetyl-[acyl-carrier protein] + Hexanoyl-[acp]  (intracellular)
   Genes: Thicy_1141 or Thicy_0266
   KEGG R04957

35. Hexanoyl-[acyl-carrier protein]:oxoacyl- and enoyl-reducing and thioester-hydrolysing) (MNXR1846_i), EC 1.3.1.10, 2.3.1.85
   H(+) + trans-Hex-2-enoyl-[acp] + NADPH <=> Hexanoyl-[acp] + NADP(+)  (intracellular)
   Genes: Thicy_0857
   KEGG R04956

36. Octanoyl-[acyl-carrier protein]:malonyl-CoA C-acyltransferase(decarboxylating, oxoacyl- and enoyl-reducing and thioester-hydrolysing) (MNXR1848_i), EC 1.3.1.10, 2.3.1.85
   H(+) + trans-Oct-2-enoyl-[acp] + NADPH <=> NADP(+) + octanoyl-[acyl-carrier protein]  (intracellular)
   Genes: Thicy_0857
   KEGG R04959

37. Butyryl-[acyl-carrier protein]:malonyl-CoA C-acyltransferase(decarboxylating, oxoacyl- and enoyl-reducing and thioester-hydrolysing) (MNXR1844_i), EC 1.3.1.10
   H(+) + But-2-enoyl-[acyl-carrier protein] + NADPH <=> Butyryl-[acp] + NADP(+)  (intracellular)
   Genes: Thicy_0857
   KEGG R04430

38. butyryl-[acyl-carrier protein]:malonyl-[acyl-carrier-protein] C-acyltransferase (decarboxylating) (MNXR36125_i), EC 2.3.1.179, 2.3.1.180, 2.3.1.41, 2.3.1.85, 2.3.1.86
   CO(2) + 3-Oxohexanoyl-[acp] + holo-[acyl-carrier protein] <=> carboxyacetyl-[acyl-carrier protein] + Butyryl-[acp]  (intracellular)
   Genes: Thicy_1141 or Thicy_0266
   KEGG R04952

39. Butyryl-[acyl-carrier protein]:malonyl-CoA C-acyltransferase(decarboxylating, oxoacyl- and enoyl-reducing) (MNXR1843_i), EC 1.3.1.9, 2.3.1.86
   H(+) + NADH(2-) + But-2-enoyl-[acyl-carrier protein] <=> Butyryl-[acp] + NAD(+)  (intracellular)
   Genes: Thicy_0857
   KEGG R04429

40. Octanoyl-[acyl-carrier protein]:malonyl-[acyl-carrier-protein] C-acyltransferase (decarboxylating) (MNXR36127_i), EC 2.3.1.179, 2.3.1.180, 2.3.1.41, 2.3.1.85, 2.3.1.86
   CO(2) + 3-Oxodecanoyl-[acp] + holo-[acyl-carrier protein] <=> carboxyacetyl-[acyl-carrier protein] + octanoyl-[acyl-carrier protein]  (intracellular)
   Genes: Thicy_1141 or Thicy_0266
   KEGG R04960

41. Malonyl-CoA:[acyl-carrier-protein] S-malonyltransferase (MNXR35619_i), EC 2.3.1.0, 2.3.1.39, 2.3.1.85, 2.3.1.86
   CoA + carboxyacetyl-[acyl-carrier protein] <=> malonyl-CoA(5-) + holo-[acyl-carrier protein]  (intracellular)
   Genes: Thicy_1144
   KEGG R01626

42. Acetyl-CoA:carbon-dioxide ligase (ADP-forming) (MNXR358_i), EC 6.4.1.2
   H(+) + malonyl-CoA(5-) + ADP + phosphate <=> acetyl-CoA(4-) + ATP + bicarbonate  (intracellular)
   Genes: Thicy_0395 or Thicy_0396 or Thicy_0625 or Thicy_0707
   KEGG R00742